One subsystem of 521006.8 (emmamglass/PATHGENN), a genome-scale metabolic model of Neisseria gonorrhoeae NCCP11945: 16 reactions and 22 genes.
The model file names no subsystems; reactions are grouped by the subsystem or pathway that their identifiers have in BiGG, VMH, KEGG or MetaCyc, so a group may be only a fragment of its pathway.
Gene identifiers with a prefix, such as ngo:NGO1339, appear to be sequence matches in KEGG and can belong to other species.

- L-Asparagine + H2O => L-Aspartate + NH3 in the cytosol. ASNN (EC 3.5.1.1, 3.5.1.38), encoded by ngo:NGO1339 or nmn:NMCC_1601.
- H2O + O2 + L-Aspartate => NH3 + H2O2 + Oxaloacetate in the cytosol. L-ASPARTATE-OXIDASE-RXN (EC 1.4.3.16, 1.4.3.2), encoded by ngo:NGO1568.
- 2-Oxoglutarate + L-Aspartate <=> L-Glutamate + Oxaloacetate in the cytosol. 2-oxoglutarate-glutamate aminotransferase (EC 2.6.1.1), encoded by ngk:NGK_1713.
- 2-Oxoglutarate + L-Alanine <=> Pyruvate + L-Glutamate in the cytosol. ALT (EC 2.6.1.2), encoded by lhk:LHK_02491 or ngk:NGK_0738.
- H2O + NAD + L-Glutamate <=> NADH + NH3 + 2-Oxoglutarate + H+ in the cytosol. L-Glutamate:NAD+ oxidoreductase (deaminating) (EC 1.4.1.2, 1.4.1.3, 1.4.1.4), encoded by nmn:NMCC_1388.
- H2O + NADP + L-Glutamate <=> NADPH + NH3 + 2-Oxoglutarate + H+ in the cytosol. Glutamate Dehydrogenase 2 (EC 1.4.1.3, 1.4.1.4), encoded by ngo:NGO1358.
- ATP + NH3 + L-Glutamate => ADP + Phosphate + L-Glutamine + H+ in the cytosol. Glutamate-Ammonia Ligase (EC 6.3.1.2), encoded by ngo:NGO1600.
- H2O + L-Glutamine => NH3 + L-Glutamate in the cytosol. GLUN (EC 3.5.1.2, 3.5.1.38, 6.3.5.4), encoded by ngo:NGO0053 or ngk:NGK_0062 or ngk:NGK_0061 or haxi:HAALTHF_04080n.
- L-Glutamine + D-fructose-6-phosphate <=> L-Glutamate + D-Glucosamine phosphate in the cytosol. Glucosamine--Fructose-6-Phosphate Aminotransferase (Isomerizing) (EC 2.6.1.16), encoded by red:roselon_00100 or ngk:NGK_2188.
- 2 H2O + NADP + 1-Pyrroline-5-carboxylate <=> NADPH + L-Glutamate + H+ in the cytosol. (S)-1-Pyrroline-5-Carboxylate:Nadp+ Oxidoreductase (EC 1.5.1.12), encoded by ngk:NGK_1846.
- 2 H2O + NAD + 1-Pyrroline-5-carboxylate <=> NADH + L-Glutamate + H+ in the cytosol. 1-Pyrroline-5-Carboxylate Dehydrogenase (EC 1.5.1.12), encoded by ngk:NGK_1846.
- ATP + L-Aspartate + Citrulline => PPi + AMP + 2 H+ + L-Argininosuccinate in the cytosol. ARGSS (EC 6.3.4.5), encoded by ngo:NGO1961.
- L-Argininosuccinate <=> L-Arginine + Fumarate in the cytosol. 2-(Nomega-L-arginino)succinate arginine-lyase (fumarate-forming) (EC 4.3.2.1), encoded by ngk:NGK_0353 or ngk:NGK_0354.
- L-Aspartate <=> NH3 + Fumarate in the cytosol. L-Aspartate ammonia-lyase (EC 3.5.1.38, 4.3.1.1), encoded by ngk:NGK_1372.
- 4-Oxobutanoate + H2O + NADP <=> NADPH + Succinate + 2 H+ in the cytosol. Succinate-Semialdehyde Dehydrogenase (Nad(P)+) (EC 1.2.1.16, 1.2.1.79), encoded by ngk:NGK_1242 or ngo:NGO1061.
- H2O + NAD + 4-Oxobutanoate <=> NADH + Succinate + 2 H+ in the cytosol. Succinate-semialdehyde dehydrogenase (EC 1.2.1.16, 1.2.1.24), encoded by ngk:NGK_1242 or ngo:NGO1061.

Genes: ngo:NGO1339, nmn:NMCC_1601, lhk:LHK_02491, ngk:NGK_0738, nmn:NMCC_1388, ngo:NGO0053, ngk:NGK_0062, ngk:NGK_0061, haxi:HAALTHF_04080n, ngo:NGO1600, ngo:NGO1358, red:roselon_00100, ngk:NGK_2188, ngo:NGO1568, ngk:NGK_0353, ngk:NGK_0354, ngk:NGK_1846, ngk:NGK_1242, ngo:NGO1061, ngk:NGK_1713, ngo:NGO1961, ngk:NGK_1372

Subsystem: Alanine, aspartate and glutamate metabolism